A KEGG organism pathway
Organism: Xylella fastidiosa 9a5c (Prokaryotes > Bacteria > other Gammaproteobacteria > Xylella)
Derived from the reference map by orthology, which does not show that the pathway is active here.

## Reaction sequence 1
(1) Pimeloyl-[acyl-carrier protein] => 8-Amino-7-oxononanoate. Pimeloyl-[acyl-carrier protein] + L-Alanine <=> 8-Amino-7-oxononanoate + Acyl-carrier protein + CO2 (R10124, EC 2.3.1.47). Catalysed by 8-amino-7-oxononanoate synthase: XF_1357.
(2) New starting compound: Pimeloyl-CoA => 8-Amino-7-oxononanoate. Pimeloyl-CoA + L-Alanine <=> 8-Amino-7-oxononanoate + CoA + CO2 (R03210, EC 2.3.1.47). Catalysed by 8-amino-7-oxononanoate synthase: XF_1357.
(3) 8-Amino-7-oxononanoate => 7,8-Diaminononanoate. S-Adenosyl-L-methionine + 8-Amino-7-oxononanoate <=> S-Adenosyl-4-methylthio-2-oxobutanoate + 7,8-Diaminononanoate (R03231, EC 2.6.1.62). Catalysed by adenosylmethionine---8-amino-7-oxononanoate aminotransferase: XF_0189.
(4) 7,8-Diaminononanoate => Dethiobiotin. ATP + 7,8-Diaminononanoate + CO2 <=> ADP + Orthophosphate + Dethiobiotin (R03182, EC 6.3.3.3). Catalysed by dethiobiotin synthetase: XF_2477.
(5) Dethiobiotin => Biotin. Dethiobiotin + Sulfur donor + 2 S-Adenosyl-L-methionine + 2 e- + 2 H+ <=> Biotin + 2 L-Methionine + 2 5'-Deoxyadenosine (R01078, EC 2.8.1.6). Catalysed by biotin synthase: XF_0064.

## Reaction sequence 2 (genes listed for only part of it)
(1) Malonyl-[acyl-carrier protein] => Malonyl-[acp] methyl ester. S-Adenosyl-L-methionine + Malonyl-[acyl-carrier protein] <=> S-Adenosyl-L-homocysteine + Malonyl-[acp] methyl ester (R09543, EC 2.1.1.197). Catalysed by malonyl-CoA O-methyltransferase: XF_2099.
(2) Malonyl-[acp] methyl ester => 3-Ketoglutaryl-[acp] methyl ester. Malonyl-[acp] methyl ester + Malonyl-[acyl-carrier protein] <=> 3-Ketoglutaryl-[acp] methyl ester + CO2 + Acyl-carrier protein (R10115, EC 2.3.1.179, 2.3.1.41). Catalysed by 3-oxoacyl-[acyl-carrier-protein] synthase I: XF_1639; 3-oxoacyl-[acyl-carrier-protein] synthase II: XF_0673.
(3) 3-Ketoglutaryl-[acp] methyl ester => 3-Hydroxyglutaryl-[acp] methyl ester. 3-Ketoglutaryl-[acp] methyl ester + NADPH + H+ <=> 3-Hydroxyglutaryl-[acp] methyl ester + NADP+ (R10116, EC 1.1.1.100). Catalysed by 3-oxoacyl-[acyl-carrier protein] reductase: XF_0173, XF_0671.
(4) 3-Hydroxyglutaryl-[acp] methyl ester => Enoylglutaryl-[acp] methyl ester. 3-Hydroxyglutaryl-[acp] methyl ester <=> Enoylglutaryl-[acp] methyl ester + H2O (R10117, EC 4.2.1.59). Catalysed by 3-hydroxyacyl-[acyl-carrier-protein] dehydratase: XF_1044.
(5) Enoylglutaryl-[acp] methyl ester => Glutaryl-[acp] methyl ester. Reaction R10118. No gene is listed for this step.
(6) Glutaryl-[acp] methyl ester => 3-Ketopimeloyl-[acp] methyl ester. Glutaryl-[acp] methyl ester + Malonyl-[acyl-carrier protein] <=> 3-Ketopimeloyl-[acp] methyl ester + CO2 + Acyl-carrier protein (R10119, EC 2.3.1.179, 2.3.1.41). Catalysed by 3-oxoacyl-[acyl-carrier-protein] synthase I: XF_1639; 3-oxoacyl-[acyl-carrier-protein] synthase II: XF_0673.
(7) 3-Ketopimeloyl-[acp] methyl ester => 3-Hydroxypimeloyl-[acp] methyl ester. 3-Ketopimeloyl-[acp] methyl ester + NADPH + H+ <=> 3-Hydroxypimeloyl-[acp] methyl ester + NADP+ (R10120, EC 1.1.1.100). Catalysed by 3-oxoacyl-[acyl-carrier protein] reductase: XF_0173, XF_0671.
(8) 3-Hydroxypimeloyl-[acp] methyl ester => Enoylpimeloyl-[acp] methyl ester. 3-Hydroxypimeloyl-[acp] methyl ester <=> Enoylpimeloyl-[acp] methyl ester + H2O (R10121, EC 4.2.1.59). Catalysed by 3-hydroxyacyl-[acyl-carrier-protein] dehydratase: XF_1044.
(9) Enoylpimeloyl-[acp] methyl ester => Pimeloyl-[acyl-carrier protein] methyl ester. Reaction R10122. No gene is listed for this step.
(10) Pimeloyl-[acyl-carrier protein] methyl ester => Pimeloyl-[acyl-carrier protein]. Pimeloyl-[acyl-carrier protein] methyl ester + H2O <=> Pimeloyl-[acyl-carrier protein] + Methanol (R09725, EC 3.1.1.85). Catalysed by pimeloyl-[acyl-carrier protein] methyl ester esterase: XF_1356.

## Further reactions
8-Amino-7-(carboxyamino)nonanoate => Dethiobiotin. 8-Amino-7-(carboxyamino)nonanoate + ATP <=> Dethiobiotin + ADP + Orthophosphate (R12934, EC 6.3.3.3). Catalysed by dethiobiotin synthetase: XF_2477.
Biotin => Biotinyl-5'-AMP. ATP + Biotin <=> Diphosphate + Biotinyl-5'-AMP (R01074, EC 6.3.4.15). Catalysed by BirA family transcriptional regulator, biotin operon repressor / biotin---[acetyl-CoA-carboxylase] ligase: XF_1796.
Biotinyl-5'-AMP => Holo-[carboxylase]. Biotinyl-5'-AMP + Apo-[carboxylase] <=> AMP + Holo-[carboxylase] (R05145, EC 6.3.4.15). Catalysed by BirA family transcriptional regulator, biotin operon repressor / biotin---[acetyl-CoA-carboxylase] ligase: XF_1796.

This pathway is Biotin metabolism - Xylella fastidiosa 9a5c.
KEGG pathway xfa00780
Class: Metabolism > Metabolism of cofactors and vitamins

Biotin (vitamin H or vitamin B7) is the essential cofactor of biotin-dependent carboxylases, such as pyruvate carboxylase and acetyl-CoA carboxylase. Mammals cannot synthesize biotin, while in bacteria, fungi, and plants it is synthesized from pimelate thioester through different pathways. In E. coli and many organisms, pimelate thioester is derived from malonyl-ACP. The pathway starts with the methylation to malonyl-ACP methyl ester, followed by the fatty acid chain elongation cycle to form pimeloyl-ACP methyl ester, which is then demethylated to form pimeloyl-ACP. Pimeloyl-ACP is converted to biotin through the final four steps in the biotin bicyclic ring assembly, which are conserved among biotin-producing organisms. In B. subtilis, biotin is derived from pimeloyl-ACP formed by oxidative cleavage of long-chain acyl-ACPs. Some bacteria synthesize biotin from pimeloyl-CoA derived from pimelate. Biotin is covalently attached to biotin-dependent carboxylase by biotin protein ligase, also known as holocarboxylase synthase in mammals, to form an active holocarboxylase. After degradation of the biotinylated carboxylase into biocytin, it is further degraded by biotinidase to release free biotin, which is recycled in holocarboxylase synthesis. Biotin is catabolized by beta-oxidation of the valeric acid side chain or oxidation of sulfur in the heterocyclic ring.

## Modules complete in this genome
Biotin biosynthesis, pimeloyl-ACP/CoA => biotin (M00123)
